Pantothenate and CoA biosynthesis in Bacillus altitudinis
Subsystem of 293387.0 (lanl/friendlyNets), a genome-scale metabolic model of Bacillus altitudinis. It holds 13 reactions and 10 genes.
The model file names no subsystems; reactions are grouped by the subsystem or pathway that their identifiers have in BiGG, VMH, KEGG or MetaCyc, so a group may be only a fragment of its pathway.

reaction | equation | compartment | EC | gene rule | PMID
CoA:apo-[acyl-carrier-protein] pantetheinephosphotransferase | apo-ACP + CoA ⇌ Adenosine 3-5-bisphosphate + ACP | cytosol | 2.7.8.-, 2.7.8.7 | WP_144610494.1 | -
ATP:pantothenate 4'-phosphotransferase | PAN + ATP → ADP + H+ + 4-phosphopantothenate | cytosol | 2.7.1.33 | coaA or ID12_RS05260 | -
(R)-4'-Phosphopantothenate:L-cysteine ligase | CTP + L-Cysteine + 4-phosphopantothenate → (R)-4'-Phosphopantothenoyl-L-cysteine + PPi + CMP + 2 H+ | cytosol | 6.3.2.5 | WP_144610127.1 | -
N-[(R)-4'-Phosphopantothenoyl]-L-cysteine carboxy-lyase | H+ + (R)-4'-Phosphopantothenoyl-L-cysteine → CO2 + Phosphopantetheine | cytosol | 4.1.1.36 | WP_144610127.1 | -
ATP:pantetheine-4'-phosphate adenylyltransferase | Phosphopantetheine + ATP → PPi + Dephospho-CoA | cytosol | 2.7.7.3 | coaD | -
ATP:dephospho-CoA 3'-phosphotransferase | Dephospho-CoA + ATP → ADP + CoA + H+ | cytosol | 2.7.1.24 | WP_255389057.1 | -
(R)-4'-Phosphopantothenate:L-cysteine ligase | ATP + L-Cysteine + 4-phosphopantothenate → PPi + AMP + 2 H+ + (R)-4'-Phosphopantothenoyl-L-cysteine | cytosol | 6.3.2.5, 6.3.2.51 | WP_144610127.1 | -
ATP:pantothenate 4'-phosphotransferase | N-Pantothenoylcysteine + ATP → ADP + H+ + (R)-4'-Phosphopantothenoyl-L-cysteine | cytosol | 2.7.1.33 | ID12_RS05260 | -
(R)-Pantoate:NADP+ 2-oxidoreductase | Pantoate + NADP ⇌ 2-Dehydropantoate + NADPH + H+ | cytosol | 1.1.1.169 | WP_270108053.1 | -
5,10-Methylenetetrahydrofolate:3-methyl-2-oxobutanoate hydroxymethyltransferase | H2O + 3-Methyl-2-oxobutanoate + 5-10-Methylenetetrahydrofolate ⇌ Tetrahydrofolate + 2-Dehydropantoate | cytosol | 2.1.2.11 | WP_081114618.1 | -
ATP:pantothenate 4'-phosphotransferase | Pantetheine + ATP → ADP + H+ + Phosphopantetheine | cytosol | 2.7.1.33, 2.7.1.34 | coaA or ID12_RS05260 | -
2,3-Dihydroxy-3-methylbutanoate:NADP+ oxidoreductase (isomerizing) | ALCTT + NADPH + H+ ⇌ NADP + 2,3-Dihydroxy-isovalerate | cytosol | 1.1.1.86 | ilvC | -
2,3-Dihydroxy-3-methylbutanoate hydro-lyase | 2,3-Dihydroxy-isovalerate → 3-Methyl-2-oxobutanoate + H2O | cytosol | 4.2.1.9 | ilvD | -

Genes: WP_144610127.1, ilvD, WP_255389057.1, coaD, WP_144610494.1, coaA, ID12_RS05260, WP_270108053.1, WP_081114618.1, ilvC